Cardiolipin Biosynthesis CL(14:0/20:3(11Z,14Z,17Z)/18:1(9Z)/18:1(9Z)) (PW203611)

Organism: Homo sapiens
Category: Metabolic

Summary:
Cardiolipin (CL) is an important component of the inner mitochondrial membrane where it constitutes about 20% of the total lipid composition. It is essential for the optimal function of numerous enzymes that are involved in mitochondrial energy metabolism (Wikipedia). Cardiolipin biosynthesis occurs mainly in the mitochondria, but there also exists an alternative synthesis route for CDP-diacylglycerol that takes place in the endoplasmic reticulum. This second route may supplement this pathway. All membrane-localized enzymes are coloured dark green in the image. First, dihydroxyacetone phosphate (or glycerone phosphate) from glycolysis is used by the cytosolic enzyme glycerol-3-phosphate dehydrogenase [NAD(+)] to synthesize sn-glycerol 3-phosphate. Second, the mitochondrial outer membrane enzyme glycerol-3-phosphate acyltransferase esterifies an acyl-group to the sn-1 position of sn-glycerol 3-phosphate to form 1-acyl-sn-glycerol 3-phosphate (lysophosphatidic acid or LPA). Third, the enzyme 1-acyl-sn-glycerol-3-phosphate acyltransferase converts LPA into phosphatidic acid (PA or 1,2-diacyl-sn-glycerol 3-phosphate) by esterifying an acyl-group to the sn-2 position of the glycerol backbone. PA is then transferred to the inner mitochondrial membrane to continue cardiolipin synthesis. Fourth, magnesium-dependent phosphatidate cytidylyltransferase catalyzes the conversion of PA into CDP-diacylglycerol. Fifth, CDP-diacylglycerol--glycerol-3-phosphate 3-phosphatidyltransferase synthesizes phosphatidylglycerophosphate (PGP). Sixth, phosphatidylglycerophosphatase and protein-tyrosine phosphatase dephosphorylates PGP to form phosphatidylglycerol (PG). Last, cardiolipin synthase catalyzes the synthesis of cardiolipin by transferring a phosphatidyl group from a second CDP-diacylglycerol to PG. It requires a divalent metal cation cofactor.

Reactions among these elements:
1. Dihydroxyacetone phosphate + NADH => Glycerol 3-phosphate + NAD; enzyme: Glycerol-3-phosphate dehydrogenase [NAD(+)], cytoplasmic (GPD1)
2. Tetradecanoyl-CoA  + Glycerol 3-phosphate => Coenzyme A + LysoPA(14:0/0:0); enzyme: Glycerol-3-phosphate acyltransferase (GPAM), glycerol-3-phosphate acyltransferase

Proteins:
Glycerol-3-phosphate dehydrogenase [NAD(+)], cytoplasmic (GPD1, P21695); 1-Acyl-sn-glycerol-3-phosphate acyltransferase epsilon (AGPAT5, Q9NUQ2); Phosphatidate cytidylyltransferase 2 (CDS2, O95674); CDP-diacylglycerol--glycerol-3-phosphate 3-phosphatidyltransferase, mitochondrial (PGS1, Q32NB8); Phosphatidylglycerophosphatase and protein-tyrosine phosphatase 1 (PTPMT1, Q8WUK0); Cardiolipin synthase (CRLS1, Q9UJA2); Glycerol-3-phosphate acyltransferase

Genes in the diagram:
GPAM

Metabolites:
CDP-DG(18:1(9Z)/18:1(9Z)); Coenzyme A; Cytidine monophosphate; Cytidine triphosphate; Dihydroxyacetone phosphate; Eicosatrienoyl-CoA; Glycerol 3-phosphate; Hydrogen Ion; LysoPA(14:0/0:0); NAD; NADH; PG(16:0/16:0); Phosphate; Pyrophosphate; Tetradecanoyl-CoA ; Water

References:
PMID 16678169, PMID 21173190, PMID 22409430, PMID 16460752